Pseudomonas_E_qingdaonensis_S29_bc29__testmultiplegenomes.RAST.fbamodel (TheMEMOLab/SalmonMicrobialGenomeAtlas_SMGA): Citrate cycle (TCA cycle)
Organism: an organism or community that the file does not name
12 reactions and 30 genes.
The model file names no subsystems; reactions are grouped by the subsystem or pathway that their identifiers have in BiGG, VMH, KEGG or MetaCyc, so a group may be only a fragment of its pathway.

1. Pyruvate:carbon-dioxide ligase (ADP-forming) (rxn00250_c0), EC 6.4.1.1
   ATP + Pyruvate + H2CO3 <=> ADP + Phosphate + Oxaloacetate + H+  (cytosol_0)
   Genes: (Pseudomonas_E_qingdaonensis_S29_bc29__testmultiplegenomes.RAST.CDS.4930 or Pseudomonas_E_qingdaonensis_S29_bc29__testmultiplegenomes.RAST.CDS.4931 or Pseudomonas_E_qingdaonensis_S29_bc29__testmultiplegenomes.RAST.CDS.4929) or (Pseudomonas_E_qingdaonensis_S29_bc29__testmultiplegenomes.RAST.CDS.4927 or Pseudomonas_E_qingdaonensis_S29_bc29__testmultiplegenomes.RAST.CDS.4928)

2. (S)-malate:NAD+ oxidoreductase (rxn00248_c0), EC 1.1.1.299, 1.1.1.37
   NAD + L-Malate <=> NADH + Oxaloacetate + H+  (cytosol_0)
   Genes: Pseudomonas_E_qingdaonensis_S29_bc29__testmultiplegenomes.RAST.CDS.2160

3. acetyl CoA oxaloacetate C acetyltransferase thioester hydrolysing (rxn00256_c0), EC 2.3.3.1, 2.3.3.16, 2.3.3.3
   H2O + Acetyl-CoA + Oxaloacetate => CoA + H+ + Citrate  (cytosol_0)
   Genes: Pseudomonas_E_qingdaonensis_S29_bc29__testmultiplegenomes.RAST.CDS.2584

4. citrate hydro lyase cis aconitate forming (rxn00974_c0), EC 4.2.1.3, 4.2.1.4
   Citrate <=> H2O + cis-Aconitate  (cytosol_0)
   Genes: (Pseudomonas_E_qingdaonensis_S29_bc29__testmultiplegenomes.RAST.CDS.559 or Pseudomonas_E_qingdaonensis_S29_bc29__testmultiplegenomes.RAST.CDS.560) or (Pseudomonas_E_qingdaonensis_S29_bc29__testmultiplegenomes.RAST.CDS.2484 or Pseudomonas_E_qingdaonensis_S29_bc29__testmultiplegenomes.RAST.CDS.2488 or Pseudomonas_E_qingdaonensis_S29_bc29__testmultiplegenomes.RAST.CDS.2487 or Pseudomonas_E_qingdaonensis_S29_bc29__testmultiplegenomes.RAST.CDS.2485 or Pseudomonas_E_qingdaonensis_S29_bc29__testmultiplegenomes.RAST.CDS.2486)

5. isocitrate hydro lyase cis aconitate forming (rxn01388_c0), EC 4.2.1.3
   Isocitrate <=> H2O + cis-Aconitate  (cytosol_0)
   Genes: (Pseudomonas_E_qingdaonensis_S29_bc29__testmultiplegenomes.RAST.CDS.560 or Pseudomonas_E_qingdaonensis_S29_bc29__testmultiplegenomes.RAST.CDS.559) or (Pseudomonas_E_qingdaonensis_S29_bc29__testmultiplegenomes.RAST.CDS.2484 or Pseudomonas_E_qingdaonensis_S29_bc29__testmultiplegenomes.RAST.CDS.2488 or Pseudomonas_E_qingdaonensis_S29_bc29__testmultiplegenomes.RAST.CDS.2487 or Pseudomonas_E_qingdaonensis_S29_bc29__testmultiplegenomes.RAST.CDS.2486 or Pseudomonas_E_qingdaonensis_S29_bc29__testmultiplegenomes.RAST.CDS.2485)

6. Succinate:CoA ligase (ADP-forming) (rxn00285_c0), EC 6.2.1.5
   ATP + CoA + Succinate <=> ADP + Phosphate + Succinyl-CoA  (cytosol_0)
   Genes: (Pseudomonas_E_qingdaonensis_S29_bc29__testmultiplegenomes.RAST.CDS.2573 or Pseudomonas_E_qingdaonensis_S29_bc29__testmultiplegenomes.RAST.CDS.2574) and Pseudomonas_E_qingdaonensis_S29_bc29__testmultiplegenomes.RAST.CDS.2572

7. succinyl-CoA:enzyme N6-(dihydrolipoyl)lysine S-succinyltransferase (rxn01872_c0), EC 2.3.1.61
   Succinyl-CoA + Dihydrolipoamide <=> CoA + S-Succinyldihydrolipoamide  (cytosol_0)
   Genes: Pseudomonas_E_qingdaonensis_S29_bc29__testmultiplegenomes.RAST.CDS.2577 or Pseudomonas_E_qingdaonensis_S29_bc29__testmultiplegenomes.RAST.CDS.2576

8. 3-Carboxy-1-hydroxypropyl-ThPP:lipoamde (rxn02376_c0), EC 1.2.4.2
   Lipoamide + 3-Carboxy-1-hydroxypropyl-ThPP <=> TPP + S-Succinyldihydrolipoamide  (cytosol_0)
   Genes: Pseudomonas_E_qingdaonensis_S29_bc29__testmultiplegenomes.RAST.CDS.2578

9. 2-Oxoglutarate:Thiamin diphosphate 2-oxidoreductase(decarboxylating (rxn00441_c0), EC 1.2.4.2
   2-Oxoglutarate + TPP + H+ => CO2 + 3-Carboxy-1-hydroxypropyl-ThPP  (cytosol_0)
   Genes: Pseudomonas_E_qingdaonensis_S29_bc29__testmultiplegenomes.RAST.CDS.2578

10. S malate hydro lyase fumarate forming (rxn00799_c0), EC 4.2.1.2
   L-Malate <=> H2O + Fumarate  (cytosol_0)
   Genes: (Pseudomonas_E_qingdaonensis_S29_bc29__testmultiplegenomes.RAST.CDS.3536 or Pseudomonas_E_qingdaonensis_S29_bc29__testmultiplegenomes.RAST.CDS.266 or Pseudomonas_E_qingdaonensis_S29_bc29__testmultiplegenomes.RAST.CDS.267) or (Pseudomonas_E_qingdaonensis_S29_bc29__testmultiplegenomes.RAST.CDS.6114 or Pseudomonas_E_qingdaonensis_S29_bc29__testmultiplegenomes.RAST.CDS.6115 or Pseudomonas_E_qingdaonensis_S29_bc29__testmultiplegenomes.RAST.CDS.6113)

11. Isocitrate:NADP+ oxidoreductase (decarboxylating) (rxn01387_c0), EC 1.1.1.42
   NADP + Isocitrate <=> NADPH + H+ + Oxalosuccinate  (cytosol_0)
   Genes: Pseudomonas_E_qingdaonensis_S29_bc29__testmultiplegenomes.RAST.CDS.937 or Pseudomonas_E_qingdaonensis_S29_bc29__testmultiplegenomes.RAST.CDS.938 or Pseudomonas_E_qingdaonensis_S29_bc29__testmultiplegenomes.RAST.CDS.940 or Pseudomonas_E_qingdaonensis_S29_bc29__testmultiplegenomes.RAST.CDS.939

12. oxalosuccinate carboxy lyase 2 oxoglutarate forming (rxn00199_c0), EC 1.1.1.42, 4.1.1.-
   H+ + Oxalosuccinate => CO2 + 2-Oxoglutarate  (cytosol_0)
   Genes: Pseudomonas_E_qingdaonensis_S29_bc29__testmultiplegenomes.RAST.CDS.938 or Pseudomonas_E_qingdaonensis_S29_bc29__testmultiplegenomes.RAST.CDS.937 or Pseudomonas_E_qingdaonensis_S29_bc29__testmultiplegenomes.RAST.CDS.940 or Pseudomonas_E_qingdaonensis_S29_bc29__testmultiplegenomes.RAST.CDS.939